One subsystem of 1382922.3 (emmamglass/PATHGENN), a genome-scale metabolic model of Helicobacter pylori oki128: 7 reactions and 2 genes.
The model file names no subsystems; reactions are grouped by the subsystem or pathway that their identifiers have in BiGG, VMH, KEGG or MetaCyc, so a group may be only a fragment of its pathway.
Gene identifiers with a prefix, such as hpyd:HPOKI128_06650, appear to be sequence matches in KEGG and can belong to other species.

- L-Valine + 2-Oxoglutarate <=> 3-Methyl-2-oxobutanoate + L-Glutamate in the cytosol. Valine Transaminase (EC 2.6.1.42, 2.6.1.6), encoded by hpyd:HPOKI128_06650.
- L-Isoleucine + 2-Oxoglutarate <=> 3MOP + L-Glutamate in the cytosol. Isoleucine Transaminase (EC 2.6.1.42), encoded by hpyd:HPOKI128_06650.
- L-Leucine + 2-Oxoglutarate <=> 4MOP + L-Glutamate in the cytosol. BRANCHED-CHAINAMINOTRANSFERLEU-RXN (EC 2.6.1.42, 2.6.1.6, 2.6.1.67), encoded by hpyd:HPOKI128_06650.
- TPP + H+ + 4MOP <=> 3-Methyl-1-hydroxybutyl-TPP + CO2 in the cytosol. 3-methyl-2-oxobutanoate dehydrogenase, 4-Methyl-2-oxopentanoate transforming (EC 1.2.4.4), encoded by vbs:EGM51_15505.
- TPP + H+ + 3MOP <=> 2-Methyl-1-hydroxybutyl-TPP + CO2 in the cytosol. 3-methyl-2-oxobutanoate dehydrogenase, 3-Methyl-2-oxopentanoate transforming (EC 1.2.4.4), encoded by vbs:EGM51_15505.
- TPP + H+ + 3-Methyl-2-oxobutanoate <=> CO2 + 2-Methyl-1-hydroxypropyl-TPP in the cytosol. 3-methyl-2-oxobutanoate dehydrogenase (EC 1.2.4.4), encoded by vbs:EGM51_15505.
- 2-Methyl-1-hydroxypropyl-TPP + Lipoamide <=> TPP + S-(2-Methylpropionyl)-dihydrolipoamide in the cytosol. 3-methyl-2-oxobutanoate dehydrogenase, 2-Methyl-1-hydroxypropyl-ThPP transforming (EC 1.2.4.4), encoded by vbs:EGM51_15505.

Subsystem: Valine, leucine and isoleucine degradation